Path2Models BMID000000141489: Riboflavin metabolism
Organism: Paenibacillus mucilaginosus 3016
12 reactions and 8 genes.
The model assigns no subsystems; reactions are grouped by the KEGG pathway of their KEGG reaction, so a group may be only a fragment of its pathway. Arrows are two-way because the pipeline did not curate directions.

reaction | equation | compartment | EC | gene rule | PMID
MNXR55426_i: ATP:FMN adenylyltransferase | H(+) + ATP + flavin mononucleotide <=> diphosphate(3-) + FAD | intracellular | 2.7.7.2 | PM3016_5108 | -
MNXR2835_i: GTP 7,8-8,9-dihydrolase (diphosphate-forming) | 3 H2O + GTP <=> 2 H(+) + diphosphate(3-) + formate + 2,5-diamino-4-hydroxy-6-(5-phosphonatoribosylamino)pyrimidine(3-) | intracellular | 3.5.4.25 | PM3016_1748 or PM3016_2968 | -
MNXR1583_i: 2,5-Diamino-6-hydroxy-4-(5-phosphoribosylamino)-pyrimidine 2-aminohydrolase | H(+) + H2O + 2,5-diamino-4-hydroxy-6-(5-phosphonatoribosylamino)pyrimidine(3-) <=> NH4(+) + 5-amino-6-(5-phospho-D-ribosylamino)uracil | intracellular | 3.5.4.26 | PM3016_2966 | -
MNXR745_i: 5-amino-6-(5-phosphoribitylamino)uracil:NADP+ 1'-oxidoreductase | H(+) + 5-amino-6-(5-phospho-D-ribosylamino)uracil + NADPH <=> 5-amino-6-(5-phospho-D-ribitylamino)uracil + NADP(+) | intracellular | 1.1.1.193 | PM3016_2966 | -
MNXR55424_i: FMNH2:NADP+ oxidoreductase | 2 H(+) + flavin mononucleotide + NADPH <=> FMNH2 + NADP(+) | intracellular | 1.5.1.-, 1.5.1.29, 1.5.1.38, 1.5.1.39 | PM3016_3298 | -
MNXR18583_i: R09083 | 5,6-dimethylbenzimidazole + H2O + D-erythrose 4-phosphate(2-) <=> FMNH2 + dioxygen | intracellular | 1.14.99.40 | PM3016_7242 | -
MNXR55427_i: FMNH2:NAD+ oxidoreductase | 2 H(+) + NADH(2-) + flavin mononucleotide <=> FMNH2 + NAD(+) | intracellular | 1.5.1.-, 1.5.1.29, 1.5.1.39, 1.5.1.41, 1.5.1.42 | PM3016_3298 | -
MNXR55201_i: D-ribulose 5-phosphate formate-lyase (L-3,4-dihydroxybutan-2-one 4-phosphate-forming) | H(+) + 1-deoxy-L-glycero-tetrulose 4-phosphate + formate <=> D-ribulose 5-phosphate(2-) | intracellular | 4.1.99.12 | PM3016_2968 | -
MNXR55877_i: ATP:riboflavin 5'-phosphotransferase | H(+) + flavin mononucleotide + ADP <=> riboflavin + ATP | intracellular | 2.7.1.26 | PM3016_5108 | -
MNXR4584_i: 6,7-Dimethyl-8-(1-D-ribityl)lumazine:6,7-dimethyl-8-(1-D-ribityl)lumazine 2,3-butanediyltransferase | H(+) + riboflavin + 5-amino-6-(D-ribitylamino)uracil <=> H(+) + 2 6,7-dimethyl-8-(1-D-ribityl)lumazine | intracellular | 2.5.1.9 | PM3016_2967 | -
MNXR55878_i: 5-amino-6-(D-ribitylamino)uracil butanedionetransferase | H(+) + 6,7-dimethyl-8-(1-D-ribityl)lumazine + 2 H2O + phosphate <=> H(+) + 1-deoxy-L-glycero-tetrulose 4-phosphate + 5-amino-6-(D-ribitylamino)uracil | intracellular | 2.5.1.78, 2.5.1.9 | PM3016_2969 | -
MNXR57281_i: CTP:riboflavin 5'-phosphotransferase | H(+) + CDP + flavin mononucleotide <=> riboflavin + CTP(3-) | intracellular | 2.7.1.161 | PM3016_5108 | -

Genes: PM3016_2968, PM3016_5108, PM3016_1748, PM3016_2966, PM3016_2969, PM3016_2967, PM3016_3298, PM3016_7242